One subsystem of Rectum.out.p_ctg.gfa.seq.fa.len.circular.fa.192 (ParkinsonLab/ChickenGIT_modeling), a genome-scale metabolic model of an organism or community that the file does not name: 6 reactions and 4 genes.

1. Acetate:CoA ligase (AMP-forming), EC 6.2.1.1
   ATP + CoA + Acetate -> PPi + H+ + AMP + Acetyl-CoA  (cytosol)
   KEGG R00235; MetaNetX MNXR95413

2. pyruvate ferredoxin oxidoreductase, EC 1.2.7.1
   H+ + Acetyl-CoA + CO2 + 2 Reducedferredoxin <-> Pyruvate + CoA + 2 Oxidizedferredoxin  (cytosol)
   Genes: Rectum_out_p_ctg_gfa_seq_fa_len_circular_993702_990295

3. ATP:acetate phosphotransferase, EC 2.7.2.1
   ATP + Acetate <-> ADP + Acetylphosphate  (cytosol)
   Genes: Rectum_out_p_ctg_gfa_seq_fa_len_circular_122544_123725 or Rectum_out_p_ctg_gfa_seq_fa_len_circular_125769_126950
   KEGG R00315; MetaNetX MNXR95269

4. ATP:acetate adenylyltransferase, EC 6.2.1.1
   ATP + Acetate -> PPi + Acetyl adenylate  (cytosol)
   KEGG R00316; MetaNetX MNXR105307

5. acetyl adenylate:CoA acetyltransferase, EC 6.2.1.1
   CoA + Acetyl adenylate -> H+ + AMP + Acetyl-CoA  (cytosol)
   KEGG R00236; MetaNetX MNXR105304

6. Formate:tetrahydrofolate ligase (ADP-forming), EC 6.3.4.3
   ATP + Formate + Tetrahydrofolate -> Phosphate + ADP + 10-Formyltetrahydrofolate  (cytosol)
   Genes: Rectum_out_p_ctg_gfa_seq_fa_len_circular_1229668_1228079
   KEGG R00943; MetaNetX MNXR99672

Genes: Rectum_out_p_ctg_gfa_seq_fa_len_circular_122544_123725, Rectum_out_p_ctg_gfa_seq_fa_len_circular_125769_126950, Rectum_out_p_ctg_gfa_seq_fa_len_circular_1229668_1228079, Rectum_out_p_ctg_gfa_seq_fa_len_circular_993702_990295

Subsystem: reductive glycine pathway of autotrophic CO2 fixation